Pathway: Nucleotide metabolism - Agarivorans sp. Z349TD_7
KEGG pathway agaz01232
Organism: Agarivorans sp. Z349TD_7 (Prokaryotes > Bacteria > other Gammaproteobacteria > Agarivorans)
Genes are placed on KEGG's reference pathway by orthology. The organism may not use every step.
Only part of this genome's gene assignments is listed here.
Class: Pathway map

## Reactions
  ADP => dADP. dADP + Thioredoxin disulfide + H2O <=> Thioredoxin + ADP (R02017, EC 1.17.4.1). Catalysed by ribonucleoside-diphosphate reductase alpha chain: nrdA (ACRRSZ_21780).
  GDP => dGDP. dGDP + Thioredoxin disulfide + H2O <=> GDP + Thioredoxin (R02019, EC 1.17.4.1). Catalysed by ribonucleoside-diphosphate reductase alpha chain: nrdA.
  CDP => dCDP. dCDP + Thioredoxin disulfide + H2O <=> Thioredoxin + CDP (R02024, EC 1.17.4.1). Catalysed by ribonucleoside-diphosphate reductase alpha chain: nrdA.
  UDP <=> dUDP. dUDP + Thioredoxin disulfide + H2O <=> Thioredoxin + UDP (R02018, EC 1.17.4.1). Catalysed by ribonucleoside-diphosphate reductase alpha chain: nrdA.
  dUTP => dUMP. dUTP + H2O <=> dUMP + Diphosphate (R02100, EC 3.6.1.23). Catalysed by dUTP diphosphatase: dut (ACRRSZ_07920).
  dTMP => dTDP. ATP + dTMP <=> ADP + dTDP (R02094, EC 2.7.4.9). Catalysed by dTMP kinase: tmk (ACRRSZ_18665).
  Xanthosine 5'-phosphate => GMP. ATP + Xanthosine 5'-phosphate + Ammonia <=> AMP + Diphosphate + GMP (R01230, EC 6.3.5.2). Catalysed by GMP synthase (glutamine-hydrolysing): guaA (ACRRSZ_00040).
  Xanthosine 5'-phosphate => GMP. ATP + Xanthosine 5'-phosphate + L-Glutamine + H2O <=> AMP + Diphosphate + GMP + L-Glutamate (R01231, EC 6.3.5.2). Catalysed by GMP synthase (glutamine-hydrolysing): guaA.
  UMP <=> UDP. ATP + UMP <=> ADP + UDP (R00158, EC 2.7.4.22). Catalysed by uridylate kinase: pyrH (ACRRSZ_22980).
  Uracil => UMP. UMP + Diphosphate <=> Uracil + 5-Phospho-alpha-D-ribose 1-diphosphate (R00966, EC 2.4.2.9). Catalysed by uracil phosphoribosyltransferase: upp (ACRRSZ_14235).
  Uridine => UMP. ATP + Uridine <=> ADP + UMP (R00964, EC 2.7.1.48). Catalysed by uridine kinase: udk (ACRRSZ_18585).
  Uridine => UMP. GTP + Uridine <=> GDP + UMP (R00968, EC 2.7.1.48). Catalysed by uridine kinase: udk.
  Uridine <=> Uracil. Uridine + Orthophosphate <=> Uracil + alpha-D-Ribose 1-phosphate (R01876, EC 2.4.2.3). Catalysed by uridine phosphorylase: udp (ACRRSZ_10370).
  Cytidine => CMP. ATP + Cytidine <=> ADP + CMP (R00513, EC 2.7.1.48). Catalysed by uridine kinase: udk.
  Cytidine => CMP. GTP + Cytidine <=> GDP + CMP (R00517, EC 2.7.1.48). Catalysed by uridine kinase: udk.
  dUMP => dUDP. ATP + dUMP <=> ADP + dUDP (R02098, EC 2.7.4.9). Catalysed by dTMP kinase: tmk.
